One subsystem of KB1 (AGStecher/OMM12-Resource), a genome-scale metabolic model of Enterococcus faecalis: 21 reactions and 7 genes.

reaction | equation | compartment | EC | gene rule | PMID
Palmitoyl-CoA hydrolase | H2O + Palmitoyl-CoA -> H+ + CoA + Palmitate | cytosol | 3.1.2.2 | - | -
FMNH2:NADP+ oxidoreductase | 2 H+ + NADPH + FMN -> NADP + FMNH2 | cytosol | 1.5.1.38 | QQR11913_1 | -
Dodecanoyl-[acyl-carrier-protein] hydrolase | H2O + Dodecanoyl-ACP -> H+ + ACP + ddca | cytosol | 3.1.2.21 | QQR11273_1 or QQR11592_1 or QQR11781_1 or QQR11787_1 or QQR12101_1 or QQR12886_1 | -
fatty-acyl-ACP hydrolase | H2O + Decanoyl-ACP -> H+ + ACP + Decanoate | cytosol | 3.1.2.14 | - | -
fatty-acyl-ACP hydrolase | H2O + Myristoyl-ACP -> H+ + ACP + Myristic acid | cytosol | 3.1.2.14 | - | -
fatty-acyl-ACP hydrolase | H2O + Octanoyl-ACP -> H+ + ACP + octanoate | cytosol | 3.1.2.14 | - | -
decanoyl-CoA hydrolase | H2O + Decanoyl-CoA -> H+ + CoA + Decanoate | cytosol | 3.1.2.2 | - | -
lauroyl-CoA hydrolase | H2O + Lauroyl-CoA -> H+ + CoA + ddca | cytosol | 3.1.2.2 | - | -
myristoyl-CoA hydrolase | H2O + Myristoyl-CoA -> H+ + CoA + Myristic acid | cytosol | 3.1.2.2 | - | -
Stearoyl-CoA hydrolase | H2O + strcoa -> H+ + CoA + ocdca | cytosol | 3.1.2.2 | - | -
fatty-acyl-ACP hydrolase | H2O + Octadecanoyl-ACP -> H+ + ACP + ocdca | cytosol | 3.1.2.14 | - | -
Icosanoyl-CoA hydrolase | H2O + Icosanoyl-CoA -> 2 H+ + CoA + Arachidic acid | cytosol | 3.1.2.2 | - | -
Oleoyl-CoA hydrolase | H2O + Oleoyl-CoA -> H+ + CoA + Oleate | cytosol | 3.1.2.2 | - | -
Linoleoyl-CoA hydrolase | H2O + Linoleoyl-CoA -> 2 H+ + CoA + Linoleate | cytosol | 3.1.2.2 | - | -
rxn11713 | H2O + alpha-Linolenoyl-CoA -> 2 H+ + CoA + Linolenate | cytosol | 3.1.2.2 | - | -
rxn11714 | H2O + (5Z,8Z,11Z,14Z,17Z)-Icosapentaenoyl-CoA -> 2 H+ + CoA + Eicosapentaenoic acid | cytosol | 3.1.2.2 | - | -
rxn11715 | H2O + (4Z,7Z,10Z,13Z,16Z,19Z)-Docosahexaenoyl-CoA -> 2 H+ + CoA + Docosahexaenoic acid | cytosol | 3.1.2.2 | - | -
rxn11716 | H2O + gamma-Linolenoyl-CoA -> 2 H+ + CoA + Gamolenic acid | cytosol | 3.1.2.2 | - | -
rxn11717 | H2O + 8,11,14-Icosatrienoyl-CoA -> 2 H+ + CoA + 8,11,14-Icosatrienoate | cytosol | 3.1.2.2 | - | -
rxn11718 | H2O + Arachidonyl-CoA -> 2 H+ + CoA + Arachidonate | cytosol | 3.1.2.2 | - | -
RXN-9548 | H2O + Stearoyl-[acyl-carrier protein] -> H+ + ACP + ocdca | cytosol | 3.1.2.14 | - | -

Genes: QQR11913_1, QQR11273_1, QQR11592_1, QQR11781_1, QQR11787_1, QQR12101_1, QQR12886_1

Subsystem: bacterial bioluminescence